C5-Branched dibasic acid metabolism - Xanthomonas oryzae pv. oryzae PXO99A
KEGG pathway xop00660
Organism: Xanthomonas oryzae pv. oryzae PXO99A (Prokaryotes > Bacteria > other Gammaproteobacteria > Xanthomonas)
Derived from the reference map by orthology, which does not show that the pathway is active here.
Class: Metabolism > Carbohydrate metabolism

## Isoleucine biosynthesis, pyruvate => 2-oxobutanoate (module M00535, partly present)
1. Pyruvate => (R)-2-Methylmalate. Reaction R07399. No gene is listed for this step.
2. (R)-2-Methylmalate <=> 2-Methylmaleate. (R)-2-Methylmalate <=> 2-Methylmaleate + H2O (R03896, EC 4.2.1.35). Catalysed by 3-isopropylmalate/(R)-2-methylmalate dehydratase large subunit: leuC (PXO_02613); 3-isopropylmalate/(R)-2-methylmalate dehydratase small subunit: leuD (PXO_02612).
3. 2-Methylmaleate <=> D-erythro-3-Methylmalate. 2-Methylmaleate + H2O <=> D-erythro-3-Methylmalate (R03898, EC 4.2.1.35). Catalysed by 3-isopropylmalate/(R)-2-methylmalate dehydratase large subunit: leuC; 3-isopropylmalate/(R)-2-methylmalate dehydratase small subunit: leuD.
4. D-erythro-3-Methylmalate <=> 2-Oxobutanoate. 2-Oxobutanoate + CO2 + NADH + H+ <=> D-erythro-3-Methylmalate + NAD+ (R00994, EC 1.1.1.85). Catalysed by 3-isopropylmalate dehydrogenase: leuB (PXO_02610).

## Further reactions
- Pyruvate => Parapyruvate. Parapyruvate <=> 2 Pyruvate (R00008, EC 4.1.3.17). Catalysed by 4-hydroxy-4-methyl-2-oxoglutarate aldolase: ligK (PXO_03235).
- Pyruvate => (S)-2-Acetolactate. (S)-2-Acetolactate + CO2 <=> 2 Pyruvate (R00226, EC 2.2.1.6). Catalysed by acetolactate synthase I/II/III large subunit: ilvB (PXO_02606); acetolactate synthase II small subunit: PXO_02607.
- Itaconate <=> Itaconyl-CoA. ATP + Itaconate + CoA <=> ADP + Orthophosphate + Itaconyl-CoA (R02404, EC 6.2.1.5). Catalysed by succinyl-CoA synthetase alpha subunit: PXO_04878; succinyl-CoA synthetase beta subunit: PXO_04879.
